Model Exported from COBRA Toolbox (hongzhonglu/yeast_GEM_multi_omics_analysis): N-glycan biosynthesis
Organism: Saccharomyces cerevisiae S288C
10 reactions and 19 genes.

reaction | equation | compartment | EC | gene rule | PMID
r_0192: alpha 1,2-mannosyltransferase | beta-D-mannosyldiacetylchitobiosyldiphosphodolichol + GDP-alpha-D-mannose + H+ -> alpha-D-mannosyl-beta-D-mannosyldiacetylchitobiosyldiphosphodolichol + GDP | cytoplasm | - | KTR4 or KTR3 or KRE2 or YUR1 or KTR2 or KTR5 or KTR1 or KTR6 | -
r_0360: dolichol kinase | CTP + dolichol + H+ -> CDP + dolichyl phosphate | cytoplasm | - | SEC59 | -
r_0361: dolichyl-phosphate D-mannosyltransferase | dolichyl phosphate + GDP-alpha-D-mannose -> dolichyl D-mannosyl phosphate + GDP + H+ | cytoplasm | - | DPM1 | -
r_0362: dolichyl-phosphate-mannose--protein mannosyltransferase | dolichyl D-mannosyl phosphate -> dolichyl phosphate + mannan | cytoplasm | - | (PMT2 and PMT1) or PMT5 or PMT4 or PMT3 | -
r_4320: dolichyl beta-D-glucosyl phosphate:D-Man-alpha-(1->2)-D-Man-alpha-(1->2)-D-Man-alpha-(1->3)-[D-Man-alpha-(1->2)-D-Man-alpha-(1->3)-[D-Man-alpha-(1->2)-D-Man-alpha-(1->6)]-D-Man-alpha-(1->6)]-D-Man-beta-(1->4)-D-GlcNAc-beta-(1->4)-D-GlcNAc-diphosphodolichol alpha-1,3-glucosyltransferase | H+ + Dolichyl beta-D-glucosyl phosphate + G00007 <-> dolichyl phosphate + G10598 | cytoplasm | - | ALG6 | -
r_4165: Glucosidase 2 subunit alpha (EC 3.2.1.84) (Alpha-glucosidase II subunit alpha) (Glucosidase II subunit alpha) (Reversal of TOR2 lethality protein 2) | H2O + G00171 <-> D-glucose + G00010 | cytoplasm | - | ROT2 | -
r_4166: Glucosidase 2 subunit alpha (EC 3.2.1.84) (Alpha-glucosidase II subunit alpha) (Glucosidase II subunit alpha) (Reversal of TOR2 lethality protein 2) | H2O + G00010 <-> D-glucose + G00011 | cytoplasm | - | ROT2 | -
r_4242: Initiation-specific alpha-1,6-mannosyltransferase (EC 2.4.1.232) (Outer chain elongation protein 1) | GDP-alpha-D-mannose + G10694 <-> H+ + GDP + G01813 | cytoplasm | - | OCH1 | -
r_4310: GDP-mannose:glycolipid 1,2-alpha-D-mannosyltransferase | 2 GDP-alpha-D-mannose + G00005 <-> 2 H+ + 2 GDP + G10526 | cytoplasm | - | ALG11 | -
r_4311: GDP-mannose:glycolipid 1,2-alpha-D-mannosyltransferase | 2 GDP-alpha-D-mannose + G10526 <-> 2 H+ + 2 GDP + G00006 | cytoplasm | - | ALG11 | -

Genes: KTR4, KTR3, KRE2, YUR1, KTR2, KTR5, KTR1, KTR6, SEC59, DPM1, PMT2, PMT1, PMT5, PMT4, PMT3, ROT2, OCH1, ALG11, ALG6